# DNA replication - Streptomyces sp. 11-1-2
KEGG pathway strq03030
Organism: Streptomyces sp. 11-1-2 (Prokaryotes > Bacteria > Actinomycetota > Streptomyces)
The steps and any description are KEGG's general ones. This genome's genes are matched to them by orthology.
Only part of this genome's gene assignments is listed here.
Class: Genetic Information Processing > Replication and repair

Genes
- dnaB (CGL27_24155): replicative DNA helicase [K02314; EC 5.6.2.3]
